Cell Envelope Biosynthesis in an organism or community that the file does not name
Subsystem of Skeletal Muscle ['T1(81446)'] (ACabbia/tissueModels-distance), a genome-scale metabolic model of an organism or community that the file does not name. It holds 6 reactions and 12 genes.
The model file names no subsystems; reactions are grouped by the subsystem or pathway that their identifiers have in BiGG, VMH, KEGG or MetaCyc, so a group may be only a fragment of its pathway.

reaction | equation | compartment | EC | gene rule | PMID
GF6PTA: glutamine-fructose-6-phosphate transaminase | D-fructose 6-phosphate(2-) + L-glutamine => D-glucosamine 6-phosphate + L-glutamate(1-) | cytoplasm | 2.6.1.16 | HGNC:4241 or HGNC:4242 | -
MAN1PT2: mannose-1-phosphate guanylyltransferase (GDP) | GDP(3-) + H+ + D-mannose 1-phosphate => GDP-alpha-D-mannose(2-) + phosphate | cytoplasm | 2.7.7.22 | HGNC:22923 or HGNC:22932 | -
GMAND: GDP-D-mannose dehydratase | GDP-alpha-D-mannose(2-) => GDP-4-dehydro-6-deoxy-alpha-D-mannose(2-) + H2O | cytoplasm | 4.2.1.47 | HGNC:4369 | -
MI1PP: myo-inositol 1-phosphatase | H2O + 1D-myo-inositol 1-phosphate(2-) => myo-inositol + phosphate | cytoplasm | 3.1.3.25 | HGNC:6050 or HGNC:6051 or HGNC:7449 or HGNC:7450 | -
UAGDP: UDP-N-acetylglucosamine diphosphorylase | 2-acetamido-2-deoxy-D-glucopyranose 1-phosphate + H+ + UTP(4-) => diphosphate(3-) + UDP-N-acetyl-alpha-D-glucosamine(2-) | cytoplasm | 2.7.7.23 | HGNC:12457 or HGNC:28082 | -
UDPGD: UDPglucose 6-dehydrogenase | H2O + 2 NAD(1-) + UDP-D-glucose(2-) => 3 H+ + 2 NADH(2-) + UDP-alpha-D-glucuronate(3-) | cytoplasm | 1.1.1.22 | HGNC:12525 | -